AGORA2 Escherichia coli 10 0833: Pyrimidine synthesis
Organism: Escherichia coli 10 0833
23 reactions and 22 genes.

1. Carbamoyl-Phosphate Synthase (Glutamine-Hydrolysing), EC 6.3.5.5
   2 ATP + L-glutamine + H2O + Bicarbonate => 2 ADP + Carbamoyl phosphate + L-glutamate + 2 H+ + phosphate  (cytosol)
   Genes: 1005466.3.231_4.peg or 1005466.3.232_1.peg
   Rhea 18636; KEGG R00575; MetaNetX MNXR96485

2. aspartate carbamoyltransferase, EC 2.1.3.2
   L-aspartate + Carbamoyl phosphate => N-Carbamoyl-L-aspartate + H+ + phosphate  (cytosol)
   Genes: 1005466.3.50_5.peg
   Rhea 20016; KEGG R01397; MetaNetX MNXR96080

3. Dihydroorotase, EC 3.5.2.3
   (S)-dihydroorotate + H2O <=> N-Carbamoyl-L-aspartate + H+  (cytosol)
   Genes: 1005466.3.1602_6.peg
   Rhea 24299; KEGG R01993; MetaNetX MNXR97428

4. CTP Synthase (Glutamine), EC 6.3.4.2
   ATP + L-glutamine + H2O + UTP => ADP + CTP + L-glutamate + 2 H+ + phosphate  (cytosol)
   Genes: 1005466.3.3749_19.peg
   Rhea 26429; KEGG R00573; MetaNetX MNXR96945

5. dihydoorotic acid dehydrogenase (quinone8), EC 1.3.5.2
   (S)-dihydroorotate + Ubiquinone-8 => Orotate + Ubiquinol-8  (cytosol)
   Genes: 1005466.3.1297_12.peg
   MetaNetX MNXR68704

6. Orotidine-5-phosphate pyrophosphate phosphoribosyltransferase, EC 2.4.2.10
   Orotate + 5-Phospho-alpha-D-ribose 1-diphosphate => Orotidine 5-phosphate + Diphosphate  (cytosol)
   Genes: 1005466.3.4723_13.peg
   MetaNetX MNXR69599

7. Orotidine-5-Phosphate Decarboxylase, EC 4.1.1.23
   H+ + Orotidine 5-phosphate => CO2 + UMP  (cytosol)
   Genes: 1005466.3.1900_14.peg
   Rhea 11599; KEGG R00965; MetaNetX MNXR102190

8. dihydroorotic acid (menaquinone-8), EC 1.3.5.2
   (S)-dihydroorotate + Menaquinone 8 => Menaquinol 8 + Orotate  (cytosol)
   Genes: 1005466.3.1297_12.peg
   MetaNetX MNXR26702

9. Uridine Kinase (ATP:Uridine), EC 2.7.1.213, 2.7.1.48
   ATP + Uridine => ADP + H+ + UMP  (cytosol)
   Genes: BD51_RS12140 or WP_001295424.1 or (WP_000808390.1 or BD51_RS07605)
   KEGG R00964; MetaNetX MNXR105162

10. cytidine kinase (dCTP:Cytidine), EC 2.7.1.48
   Cytidine + dCTP => CMP + dCDP + H+  (cytosol)
   Genes: BD51_RS12140 or (BD51_RS07605 or WP_000808390.1)
   MetaNetX MNXR73903

11. cytidine kinase (dUTP:Cytidine), EC 2.7.1.48
   Cytidine + dUTP => CMP + dUDP + H+  (cytosol)
   Genes: BD51_RS12140 or (BD51_RS07605 or WP_000808390.1)
   MetaNetX MNXR73904

12. cytidine kinase (dATP:Cytidine), EC 2.7.1.48
   Cytidine + dATP => CMP + dADP + H+  (cytosol)
   Genes: BD51_RS12140 or (WP_000808390.1 or BD51_RS07605)
   MetaNetX MNXR59265

13. cytidine kinase (dGTP:Cytidine), EC 2.7.1.48
   Cytidine + dGTP => CMP + dGDP + H+  (cytosol)
   Genes: BD51_RS12140 or (WP_000808390.1 or BD51_RS07605)
   MetaNetX MNXR73843

14. cytidine kinase (dTTP:Cytidine), EC 2.7.1.48
   Cytidine + dTTP => CMP + dTDP + H+  (cytosol)
   Genes: BD51_RS12140 or (BD51_RS07605 or WP_000808390.1)
   MetaNetX MNXR73844

15. uridine kinase (GTP:Uridine), EC 2.7.1.48
   GTP + Uridine => GDP + H+ + UMP  (cytosol)
   Genes: BD51_RS12140 or WP_001295424.1 or (WP_000808390.1 or BD51_RS07605)
   KEGG R00968; MetaNetX MNXR105163

16. uridine kinase (ITP:Uridine), EC 2.7.1.48
   ITP(3-) + Uridine => H+ + IDP(3-) + UMP  (cytosol)
   Genes: BD51_RS12140 or WP_001295424.1 or (WP_000808390.1 or BD51_RS07605)
   KEGG R00970; MetaNetX MNXR105164

17. uridine kinase (UTP:Uridine), EC 2.7.1.48
   Uridine + UTP => H+ + UDP + UMP  (cytosol)
   Genes: BD51_RS12140 or (BD51_RS07605 or WP_000808390.1)
   MetaNetX MNXR73712

18. uridine kinase (dCTP:Uridine), EC 2.7.1.48
   dCTP + Uridine => dCDP + H+ + UMP  (cytosol)
   Genes: BD51_RS12140 or (WP_000808390.1 or BD51_RS07605)
   MetaNetX MNXR73895

19. uridine kinase (dUTP:Uridine), EC 2.7.1.48
   dUTP + Uridine => dUDP + H+ + UMP  (cytosol)
   Genes: BD51_RS12140 or (BD51_RS07605 or WP_000808390.1)
   MetaNetX MNXR73896

20. uridine kinase (dATP:Uridine), EC 2.7.1.48
   dATP + Uridine => dADP + H+ + UMP  (cytosol)
   Genes: BD51_RS12140 or (BD51_RS07605 or WP_000808390.1)
   MetaNetX MNXR59266

21. uridine kinase (dGTP:Uridine), EC 2.7.1.48
   dGTP + Uridine => dGDP + H+ + UMP  (cytosol)
   Genes: BD51_RS12140 or (WP_000808390.1 or BD51_RS07605)
   MetaNetX MNXR73814

22. uridine kinase (dTTP:Uridine), EC 2.7.1.48
   dTTP + Uridine => dTDP + H+ + UMP  (cytosol)
   Genes: BD51_RS12140 or (WP_000808390.1 or BD51_RS07605)
   MetaNetX MNXR73845

23. yUMP synthetase, EC 4.2.1.70
   alpha-D-Ribose 5-phosphate + uracil <=> H2O + Pseudouridine 5-phosphate  (cytosol)
   Genes: (BD51_RS05770 and BD51_RS10480) or (BD51_RS16455 and BD51_RS24240 and BD51_RS11115 and BD51_RS17300 and (WP_000079092.1 or BD51_RS08895) and (WP_000846342.1 or BD51_RS17920))
   MetaNetX MNXR70083